SRR9206066.asm1 (Gibbons-Lab/2021_microbiome_course_data): Purine and Pyrimidine Biosynthesis
Organism: an organism or community that the file does not name
28 reactions and 32 genes.
The model file names no subsystems; reactions are grouped by the subsystem or pathway that their identifiers have in BiGG, VMH, KEGG or MetaCyc, so a group may be only a fragment of its pathway.

1. Adenylosuccinate synthase (ADSS), EC 6.3.4.4
   L-Aspartate + GTP + IMP -> N6-(1,2-Dicarboxyethyl)-AMP + GDP + 2 H+ + Phosphate  (cytosol)
   Genes: k141_21_11

2. Adenylsuccinate lyase (ADSL1r), EC 4.3.2.2
   N6-(1,2-Dicarboxyethyl)-AMP <-> AMP + Fumarate  (cytosol)
   Genes: k141_45_108

3. Adenylosuccinate lyase (ADSL2r), EC 4.3.2.2
   (S)-2-[5-Amino-1-(5-phospho-D-ribosyl)imidazole-4-carboxamido]succinate <-> 5-Amino-1-(5-Phospho-D-ribosyl)imidazole-4-carboxamide + Fumarate  (cytosol)
   Genes: k141_45_108

4. Phosphoribosylaminoimidazolecarboxamide formyltransferase (AICART), EC 2.1.2.3
   10-Formyltetrahydrofolate + 5-Amino-1-(5-Phospho-D-ribosyl)imidazole-4-carboxamide <-> 5-Formamido-1-(5-phospho-D-ribosyl)imidazole-4-carboxamide + 5,6,7,8-Tetrahydrofolate  (cytosol)
   Genes: k141_39_255 or k141_41_11

5. IMP cyclohydrolase (IMPC), EC 2.1.2.3, 3.5.4.10
   H2O + IMP <-> 5-Formamido-1-(5-phospho-D-ribosyl)imidazole-4-carboxamide  (cytosol)
   Genes: k141_39_255 or k141_41_11

6. Phosphoribosylglycinamide formyltransferase (GARFT), EC 2.1.2.2
   10-Formyltetrahydrofolate + N1-(5-Phospho-D-ribosyl)glycinamide <-> N2-Formyl-N1-(5-phospho-D-ribosyl)glycinamide + H+ + 5,6,7,8-Tetrahydrofolate  (cytosol)
   Genes: k141_22_75 or k141_51_57 or k141_7_25

7. Phosphoribosylformylglycinamidine synthase (PRFGS), EC 6.3.5.3
   ATP + N2-Formyl-N1-(5-phospho-D-ribosyl)glycinamide + L-Glutamine + H2O -> ADP + 2-(Formamido)-N1-(5-phospho-D-ribosyl)acetamidine + L-Glutamate + 2 H+ + Phosphate  (cytosol)
   Genes: k141_38_392

8. Phosphoribosylaminoimidazole synthase (PRAIS), EC 6.3.3.1
   ATP + 2-(Formamido)-N1-(5-phospho-D-ribosyl)acetamidine -> ADP + 5-amino-1-(5-phospho-D-ribosyl)imidazole + H+ + Phosphate  (cytosol)
   Genes: k141_7_25

9. Phosphoribosylaminoimidazole carboxylase (AIRC2), EC 6.3.4.18
   5-amino-1-(5-phospho-D-ribosyl)imidazole + ATP + Bicarbonate -> 5-phosphoribosyl-5-carboxyaminoimidazole + ADP + H+ + Phosphate  (cytosol)
   Genes: k141_22_75 or k141_43_30

10. Phosphoribosylaminoimidazole carboxylase (mutase rxn) (AIRC3), EC 5.4.99.18
   5-amino-1-(5-phospho-D-ribosyl)imidazole-4-carboxylate <-> 5-phosphoribosyl-5-carboxyaminoimidazole  (cytosol)
   Genes: k141_43_30

11. Fumarate dependent DHORD (DHORDfum), EC 1.3.98.1
   (S)-Dihydroorotate + Fumarate -> Orotate + Succinate  (cytosol)
   Genes: k141_22_66 or k141_38_71 or k141_39_26

12. Orotate phosphoribosyltransferase (ORPT), EC 2.4.2.10
   Orotidine 5'-phosphate + Diphosphate <-> Orotate + 5-Phospho-alpha-D-ribose 1-diphosphate  (cytosol)
   Genes: k141_51_322

13. Glutamine phosphoribosyldiphosphate amidotransferase (GLUPRT), EC 2.4.2.14
   L-Glutamine + H2O + 5-Phospho-alpha-D-ribose 1-diphosphate -> L-Glutamate + Diphosphate + 5-Phospho-beta-D-ribosylamine  (cytosol)
   Genes: k141_27_164 or k141_39_223

14. Phosphoribosylglycinamide synthase (PRAGSr), EC 6.3.4.13
   ATP + Glycine + 5-Phospho-beta-D-ribosylamine <-> ADP + N1-(5-Phospho-D-ribosyl)glycinamide + H+ + Phosphate  (cytosol)
   Genes: k141_7_25

15. GAR transformylase-T (GART), EC 2.1.2.-
   ATP + Formate + N1-(5-Phospho-D-ribosyl)glycinamide -> ADP + N2-Formyl-N1-(5-phospho-D-ribosyl)glycinamide + H+ + Phosphate  (cytosol)
   Genes: k141_22_75 or k141_51_57

16. Aspartate carbamoyltransferase (ASPCT), EC 2.1.3.2
   L-Aspartate + Carbamoyl phosphate -> N-Carbamoyl-L-aspartate + H+ + Phosphate  (cytosol)
   Genes: k141_22_112 or k141_39_221 or (k141_22_111 and k141_22_112) or (k141_22_112 and k141_38_204)

17. Dihydroorotase (DHORTS), EC 3.5.2.3
   (S)-Dihydroorotate + H2O <-> N-Carbamoyl-L-aspartate + H+  (cytosol)
   Genes: k141_38_1 or k141_38_204 or k141_39_221

18. CTP synthase (glutamine) (CTPS2), EC 6.3.4.2
   ATP + L-Glutamine + H2O + UTP -> ADP + CTP + L-Glutamate + 2 H+ + Phosphate  (cytosol)
   Genes: k141_39_188

19. Dihydoorotic acid dehydrogenase (quinone8) (DHORD2)
   (S)-Dihydroorotate + Ubiquinone-8 -> Orotate + Ubiquinol-8  (cytosol)
   Genes: k141_22_66 or k141_39_25 or (k141_39_25 and k141_39_26)

20. Dihydroorotic acid (menaquinone-8) (DHORD5)
   (S)-Dihydroorotate + Menaquinone 8 -> Menaquinol 8 + Orotate  (cytosol)
   Genes: k141_22_66 or (k141_39_25 and k141_39_26)

21. Dihydoorotic acid dehydrogenase  irreversible (DHORDi), EC 1.3.99.11
   (S)-Dihydroorotate + O2 -> Hydrogen peroxide + Orotate  (cytosol)
   Genes: k141_39_26 or (k141_39_25 and k141_39_26)

22. IMP dehydrogenase (IMPD), EC 1.1.1.205
   H2O + IMP + NAD+ -> H+ + NADH + Xanthosine 5'-phosphate  (cytosol)
   Genes: k141_45_56 or k141_55_149

23. GMP synthase (GMPS), EC 6.3.5.2
   ATP + Ammonium + Xanthosine 5'-phosphate -> AMP + GMP + 2 H+ + Diphosphate  (cytosol)
   Genes: k141_30_135 or k141_38_133

24. Guanylate kinase  GMPdATP (GK2), EC 2.7.4.8
   DATP + GMP <-> DADP + GDP  (cytosol)
   Genes: k141_34_202

25. GMP synthase (GMPS2), EC 6.3.5.2
   ATP + L-Glutamine + H2O + Xanthosine 5'-phosphate -> AMP + L-Glutamate + GMP + 2 H+ + Diphosphate  (cytosol)
   Genes: k141_30_135 or k141_38_133

26. Orotidine-5'-phosphate decarboxylase (OMPDC), EC 4.1.1.23
   H+ + Orotidine 5'-phosphate -> CO2 + UMP  (cytosol)
   Genes: k141_24_13

27. Phosphoribosylaminoimidazolesuccinocarboxamide synthase (PRASCSi), EC 6.3.2.6
   5-amino-1-(5-phospho-D-ribosyl)imidazole-4-carboxylate + L-Aspartate + ATP -> (S)-2-[5-Amino-1-(5-phospho-D-ribosyl)imidazole-4-carboxamido]succinate + ADP + H+ + Phosphate  (cytosol)
   Genes: k141_24_21

28. YUMP synthetase (YUMPS)
   Alpha-D-Ribose 5-phosphate + Uracil <-> H2O + Pseudouridine 5 phosphate  (cytosol)
   Genes: k141_42_12 or (k141_45_109 and k141_51_302)